Nicotinate and nicotinamide metabolism in an organism or community that the file does not name
Subsystem of bin20.mdl (vicru93/Community-scale-metabolic-modelling-in-AD), a genome-scale metabolic model of an organism or community that the file does not name. It holds 3 reactions.
The model file names no subsystems; reactions are grouped by the subsystem or pathway that their identifiers have in BiGG, VMH, KEGG or MetaCyc, so a group may be only a fragment of its pathway.

reaction | equation | compartment | EC | gene rule | PMID
rxn00088_c0: NADP+ 2'-phosphohydrolase | H2O + NADP => NAD + Phosphate | cytosol | 3.1.3.2, 3.1.3.- | - | -
rxn01647_c0: Nicotinate D-ribonucleoside:orthophosphate ribosyltransferase | Niacin + H+ + Ribose 1-phosphate => Nicotinate D-ribonucleoside + Phosphate | cytosol | 2.4.2.1 | - | -
rxn02401_c0: ATP:beta-D-ribosylnicotinate 5-phosphotransferase | ATP + Nicotinate D-ribonucleoside => ADP + H+ + Nicotinate ribonucleotide | cytosol | 2.7.1.22, 2.7.1.173 | - | -